One subsystem of EMBL GEMs Porphyromonas endodontalis ATCC 35406, a genome-scale metabolic model of Porphyromonas endodontalis ATCC 35406: 12 reactions and 4 genes.
The model file names no subsystems; reactions are grouped by the subsystem or pathway that their identifiers have in BiGG, VMH, KEGG or MetaCyc, so a group may be only a fragment of its pathway.

reaction | equation | compartment | EC | gene rule | PMID
Murein D,D-carboxypeptidase (murein5p3p) (periplasm) | H2O + Two linked disacharide pentapeptide and tripeptide murein units (uncrosslinked, middle of chain) -> D-Alanine + Two linked disacharide tetrapeptide and tripeptide murein units (uncrosslinked, middle of chain) | periplasm | 3.4.16.4 | dacB [WP_004333113_1] | -
Murein L,D-carboxypeptidase (murein4p3p) (periplasm) | H2O + Two linked disacharide tetrapeptide and tripeptide murein units (uncrosslinked, middle of chain) -> D-Alanine + Two linked disacharide tripeptide murein units (uncrosslinked, middle of chain) | periplasm | 3.4.17.13 | - | -
Murein polymerizing transglycosylase | 2 Undecaprenyl-diphospho-N-acetylmuramoyl-(N-acetylglucosamine)-L-ala-D-glu-meso-2,6-diaminopimeloyl-D-ala-D-ala [cytosol] -> 2 H+ [cytosol] + 2 Undecaprenyl diphosphate [cytosol] + Two linked disacharide pentapeptide murein units (uncrosslinked, middle of chain) [periplasm] | several | - | LA319_RS00910 [WP_004333372_1] or LA319_RS02765 [WP_004333580_1] | -
Murein crosslinking transpeptidase 1A:(A2pm->D-ala) (periplasm) | Two linked disacharide pentapeptide murein units (uncrosslinked, middle of chain) -> D-Alanine + Two disacharide linked murein units, pentapeptide crosslinked tetrapeptide (A2pm->D-ala) (middle of chain) | periplasm | - | mrdA [WP_004333704_1] | -
Murein D,D-carboxypeptidase (murein5px4p) (periplasm) | H2O + Two disacharide linked murein units, pentapeptide crosslinked tetrapeptide (A2pm->D-ala) (middle of chain) -> D-Alanine + Two disacharide linked murein units, tetrapeptide corsslinked tetrapeptide (A2pm->D-ala) (middle of chain) | periplasm | 3.4.16.4 | dacB [WP_004333113_1] | -
Murein crosslinking transpeptidase 1B:(A2pm->A2pm) (periplasm) | Two linked disacharide pentapeptide murein units (uncrosslinked, middle of chain) -> D-Alanyl-D-alanine + Two disacharide linked murein units, pentapeptide corsslinked tripeptide (A2pm->A2pm) (middle of chain) | periplasm | - | mrdA [WP_004333704_1] | -
Murein D,D-carboxypeptidase (murein5p5p) (periplasm) | H2O + Two linked disacharide pentapeptide murein units (uncrosslinked, middle of chain) -> D-Alanine + Two linked disacharide pentapeptide and tetrapeptide murein units (uncrosslinked, middle of chain) | periplasm | 3.4.16.4 | dacB [WP_004333113_1] | -
Murein D,D-carboxypeptidase (murein5p4p) (periplasm) | H2O + Two linked disacharide pentapeptide and tetrapeptide murein units (uncrosslinked, middle of chain) -> D-Alanine + Two linked disacharide tetrapeptide murein units (uncrosslinked, middle of chain) | periplasm | 3.4.16.4 | dacB [WP_004333113_1] | -
Murein L,D-carboxypeptidase (murein4p4p) (periplasm) | H2O + Two linked disacharide tetrapeptide murein units (uncrosslinked, middle of chain) -> D-Alanine + Two linked disacharide tetrapeptide and tripeptide murein units (uncrosslinked, middle of chain) | periplasm | 3.4.17.13 | - | -
Murein polymerizing transglycosylase 2 (three linked units) | Undecaprenyl-diphospho-N-acetylmuramoyl-(N-acetylglucosamine)-L-ala-D-glu-meso-2,6-diaminopimeloyl-D-ala-D-ala [cytosol] + Two linked disacharide pentapeptide murein units (uncrosslinked, middle of chain) [periplasm] -> H+ [cytosol] + Undecaprenyl diphosphate [cytosol] + Three linked disacharide pentapeptide murein units (uncrosslinked, middle of chain) [periplasm] | several | - | - | -
Murein crosslinking transpeptidase 1A:(A2pm->D-ala) (periplasm) | Three linked disacharide pentapeptide murein units (uncrosslinked, middle of chain) -> 2 D-Alanine + Three disacharide linked murein units (pentapeptide crosslinked tetrapeptide (A2pm->D-ala) tetrapeptide corsslinked tetrapeptide (A2pm->D-ala)) (middle of chain) | periplasm | - | mrdA [WP_004333704_1] | -
Murein D,D-carboxypeptidase (murein5px4px4p) (periplasm) | H2O + Three disacharide linked murein units (pentapeptide crosslinked tetrapeptide (A2pm->D-ala) tetrapeptide corsslinked tetrapeptide (A2pm->D-ala)) (middle of chain) -> D-Alanine + Three disacharide linked murein units (tetrapeptide crosslinked tetrapeptide (A2pm->D-ala) & tetrapeptide corsslinked tetrapeptide (A2pm->D-ala)) (middle of chain) | periplasm | 3.4.16.4 | dacB [WP_004333113_1] | -

Genes: mrdA, dacB, LA319_RS00910, LA319_RS02765

Subsystem: Murein Biosynthesis